One subsystem of SRR9206036.asm1 (Gibbons-Lab/2021_microbiome_course_data), a genome-scale metabolic model of an organism or community that the file does not name: 3 reactions and 2 genes.
The model file names no subsystems; reactions are grouped by the subsystem or pathway that their identifiers have in BiGG, VMH, KEGG or MetaCyc, so a group may be only a fragment of its pathway.

1. Acetolactate synthase (step 2)
   2-(alpha-Hydroxyethyl)thiamine diphosphate + Pyruvate -> (S)-2-Acetolactate + Thiamine diphosphate  (cytosol)
   Genes: k141_32_32

2. Ketol-acid reductoisomerase
   (S)-2-Aceto-2-hydroxybutanoate -> (R)-3-Hydroxy-3-methyl-2-oxopentanoate  (cytosol)
   Genes: k141_32_34

3. Ketol-acid reductoisomerase, (R)-2,3-Dihydroxy-3-methylpentanoate forming
   (R)-3-Hydroxy-3-methyl-2-oxopentanoate + H+ + Nicotinamide adenine dinucleotide phosphate - reduced -> (R)-2,3-Dihydroxy-3-methylpentanoate + Nicotinamide adenine dinucleotide phosphate  (cytosol)
   Genes: k141_32_34

Genes: k141_32_32, k141_32_34

Subsystem: Amino acid metabolism: Valine, Leucine and Isoleucine biosynthesis